# Fatty acid metabolism - Nelumbo nucifera (sacred lotus)
KEGG pathway nnu01212
Organism: Nelumbo nucifera (sacred lotus) (Eukaryotes > Plants > Eudicots > Lotus family)
The steps and any description are KEGG's general ones. This genome's genes are matched to them by orthology.
Class: Pathway map

Fatty acid biosynthesis, elongation (module M00083, complete in this genome):
(1) Acetyl-[acyl-carrier protein] + Malonyl-[acyl-carrier protein] => Acetoacetyl-[acp]. Acetyl-[acyl-carrier protein] + Malonyl-[acyl-carrier protein] <=> Acetoacetyl-[acp] + CO2 + Acyl-carrier protein (R04355, EC 2.3.1.179). Catalysed by 3-oxoacyl-[acyl-carrier-protein] synthase II: KASI (104585947), 104590208, 104600487, 104609302, 104610207.
(2) Acetoacetyl-[acp] => (3R)-3-Hydroxybutanoyl-[acyl-carrier protein]. (3R)-3-Hydroxybutanoyl-[acyl-carrier protein] + NADP+ <=> Acetoacetyl-[acp] + NADPH + H+ (R04533, EC 1.1.1.100). Catalysed by 3-oxoacyl-[acyl-carrier protein] reductase: 104591645, 104592953, 104609121, 104611159, 104611162.
(3) (3R)-3-Hydroxybutanoyl-[acyl-carrier protein] => But-2-enoyl-[acyl-carrier protein]. (3R)-3-Hydroxybutanoyl-[acyl-carrier protein] <=> But-2-enoyl-[acyl-carrier protein] + H2O (R04428, EC 4.2.1.59). Catalysed by 3-hydroxyacyl-[acyl-carrier-protein] dehydratase: 104600100, 104605933.
(4) But-2-enoyl-[acyl-carrier protein] => Butyryl-[acp]. Butyryl-[acp] + NAD+ <=> But-2-enoyl-[acyl-carrier protein] + NADH + H+ (R04429, EC 1.3.1.9). Catalysed by enoyl-[acyl-carrier protein] reductase I: MOD1 (104603532). Alternatively: Butyryl-[acp] + NADP+ <=> But-2-enoyl-[acyl-carrier protein] + NADPH + H+ (R04430, EC 1.3.1.10, 1.3.1.-). Catalysed by enoyl-[acyl-carrier protein] reductase I: MOD1; mitochondrial enoyl-[acyl-carrier protein] reductase / trans-2-enoyl-CoA reductase: 104594723.
(5) Butyryl-[acp] + Malonyl-[acyl-carrier protein] => 3-Oxohexanoyl-[acp]. Butyryl-[acp] + Malonyl-[acyl-carrier protein] <=> 3-Oxohexanoyl-[acp] + CO2 + Acyl-carrier protein (R04952, EC 2.3.1.179). Catalysed by 3-oxoacyl-[acyl-carrier-protein] synthase II: KASI, 104590208, 104600487, 104609302, 104610207.
(6) 3-Oxohexanoyl-[acp] => (3R)-3-Hydroxyhexanoyl-[acyl-carrier protein]. (3R)-3-Hydroxyhexanoyl-[acyl-carrier protein] + NADP+ <=> 3-Oxohexanoyl-[acp] + NADPH + H+ (R04953, EC 1.1.1.100). Catalysed by 3-oxoacyl-[acyl-carrier protein] reductase: 104591645, 104592953, 104609121, 104611159, 104611162.
(7) (3R)-3-Hydroxyhexanoyl-[acyl-carrier protein] => trans-Hex-2-enoyl-[acp]. (3R)-3-Hydroxyhexanoyl-[acyl-carrier protein] <=> trans-Hex-2-enoyl-[acp] + H2O (R04954, EC 4.2.1.59). Catalysed by 3-hydroxyacyl-[acyl-carrier-protein] dehydratase: 104600100, 104605933.
(8) trans-Hex-2-enoyl-[acp] => Hexanoyl-[acp]. Hexanoyl-[acp] + NAD+ <=> trans-Hex-2-enoyl-[acp] + NADH + H+ (R04955, EC 1.3.1.9). Catalysed by enoyl-[acyl-carrier protein] reductase I: MOD1. Alternatively: Hexanoyl-[acp] + NADP+ <=> trans-Hex-2-enoyl-[acp] + NADPH + H+ (R04956, EC 1.3.1.10, 1.3.1.-). Catalysed by enoyl-[acyl-carrier protein] reductase I: MOD1; mitochondrial enoyl-[acyl-carrier protein] reductase / trans-2-enoyl-CoA reductase: 104594723.
(9) Hexanoyl-[acp] + Malonyl-[acyl-carrier protein] => 3-Oxooctanoyl-[acp]. Hexanoyl-[acp] + Malonyl-[acyl-carrier protein] <=> 3-Oxooctanoyl-[acp] + CO2 + Acyl-carrier protein (R04957, EC 2.3.1.179). Catalysed by 3-oxoacyl-[acyl-carrier-protein] synthase II: KASI, 104590208, 104600487, 104609302, 104610207.
(10) 3-Oxooctanoyl-[acp] => (3R)-3-Hydroxyoctanoyl-[acyl-carrier protein]. (3R)-3-Hydroxyoctanoyl-[acyl-carrier protein] + NADP+ <=> 3-Oxooctanoyl-[acp] + NADPH + H+ (R04536, EC 1.1.1.100). Catalysed by 3-oxoacyl-[acyl-carrier protein] reductase: 104591645, 104592953, 104609121, 104611159, 104611162.
(11) (3R)-3-Hydroxyoctanoyl-[acyl-carrier protein] => trans-Oct-2-enoyl-[acp]. (3R)-3-Hydroxyoctanoyl-[acyl-carrier protein] <=> trans-Oct-2-enoyl-[acp] + H2O (R04537, EC 4.2.1.59). Catalysed by 3-hydroxyacyl-[acyl-carrier-protein] dehydratase: 104600100, 104605933.
(12) trans-Oct-2-enoyl-[acp] => Octanoyl-[acp]. Octanoyl-[acp] + NAD+ <=> trans-Oct-2-enoyl-[acp] + NADH + H+ (R04958, EC 1.3.1.9). Catalysed by enoyl-[acyl-carrier protein] reductase I: MOD1. Alternatively: Octanoyl-[acp] + NADP+ <=> trans-Oct-2-enoyl-[acp] + NADPH + H+ (R04959, EC 1.3.1.10, 1.3.1.-). Catalysed by enoyl-[acyl-carrier protein] reductase I: MOD1; mitochondrial enoyl-[acyl-carrier protein] reductase / trans-2-enoyl-CoA reductase: 104594723.
(13) Octanoyl-[acp] + Malonyl-[acyl-carrier protein] => 3-Oxodecanoyl-[acp]. Octanoyl-[acp] + Malonyl-[acyl-carrier protein] <=> 3-Oxodecanoyl-[acp] + CO2 + Acyl-carrier protein (R04960, EC 2.3.1.179). Catalysed by 3-oxoacyl-[acyl-carrier-protein] synthase II: KASI, 104590208, 104600487, 104609302, 104610207.
(14) 3-Oxodecanoyl-[acp] => (3R)-3-Hydroxydecanoyl-[acyl-carrier protein]. (3R)-3-Hydroxydecanoyl-[acyl-carrier protein] + NADP+ <=> 3-Oxodecanoyl-[acp] + NADPH (R04534, EC 1.1.1.100). Catalysed by 3-oxoacyl-[acyl-carrier protein] reductase: 104591645, 104592953, 104609121, 104611159, 104611162.
(15) (3R)-3-Hydroxydecanoyl-[acyl-carrier protein] => trans-Dec-2-enoyl-[acp]. (3R)-3-Hydroxydecanoyl-[acyl-carrier protein] <=> trans-Dec-2-enoyl-[acp] + H2O (R04535, EC 4.2.1.59). Catalysed by 3-hydroxyacyl-[acyl-carrier-protein] dehydratase: 104600100, 104605933.
(16) trans-Dec-2-enoyl-[acp] => Decanoyl-[acp]. Decanoyl-[acp] + NAD+ <=> trans-Dec-2-enoyl-[acp] + NADH + H+ (R04961, EC 1.3.1.9). Catalysed by enoyl-[acyl-carrier protein] reductase I: MOD1. Alternatively: Decanoyl-[acp] + NADP+ <=> trans-Dec-2-enoyl-[acp] + NADPH + H+ (R04962, EC 1.3.1.10, 1.3.1.-). Catalysed by enoyl-[acyl-carrier protein] reductase I: MOD1; mitochondrial enoyl-[acyl-carrier protein] reductase / trans-2-enoyl-CoA reductase: 104594723.
(17) Decanoyl-[acp] + Malonyl-[acyl-carrier protein] => 3-Oxododecanoyl-[acp]. Decanoyl-[acp] + Malonyl-[acyl-carrier protein] <=> 3-Oxododecanoyl-[acp] + CO2 + Acyl-carrier protein (R04963, EC 2.3.1.179). Catalysed by 3-oxoacyl-[acyl-carrier-protein] synthase II: KASI, 104590208, 104600487, 104609302, 104610207.
(18) 3-Oxododecanoyl-[acp] => (3R)-3-Hydroxydodecanoyl-[acyl-carrier protein]. (3R)-3-Hydroxydodecanoyl-[acyl-carrier protein] + NADP+ <=> 3-Oxododecanoyl-[acp] + NADPH + H+ (R04964, EC 1.1.1.100). Catalysed by 3-oxoacyl-[acyl-carrier protein] reductase: 104591645, 104592953, 104609121, 104611159, 104611162.
(19) (3R)-3-Hydroxydodecanoyl-[acyl-carrier protein] => trans-Dodec-2-enoyl-[acp]. (3R)-3-Hydroxydodecanoyl-[acyl-carrier protein] <=> trans-Dodec-2-enoyl-[acp] + H2O (R04965, EC 4.2.1.59). Catalysed by 3-hydroxyacyl-[acyl-carrier-protein] dehydratase: 104600100, 104605933.
(20) trans-Dodec-2-enoyl-[acp] => Dodecanoyl-[acyl-carrier protein]. Dodecanoyl-[acyl-carrier protein] + NAD+ <=> trans-Dodec-2-enoyl-[acp] + NADH + H+ (R04724, EC 1.3.1.9). Catalysed by enoyl-[acyl-carrier protein] reductase I: MOD1. Alternatively: Dodecanoyl-[acyl-carrier protein] + NADP+ <=> trans-Dodec-2-enoyl-[acp] + NADPH + H+ (R04725, EC 1.3.1.10, 1.3.1.-). Catalysed by enoyl-[acyl-carrier protein] reductase I: MOD1; mitochondrial enoyl-[acyl-carrier protein] reductase / trans-2-enoyl-CoA reductase: 104594723.
(21) Dodecanoyl-[acyl-carrier protein] + Malonyl-[acyl-carrier protein] => 3-Oxotetradecanoyl-[acp]. Dodecanoyl-[acyl-carrier protein] + Malonyl-[acyl-carrier protein] <=> 3-Oxotetradecanoyl-[acp] + CO2 + Acyl-carrier protein (R04726, EC 2.3.1.179). Catalysed by 3-oxoacyl-[acyl-carrier-protein] synthase II: KASI, 104590208, 104600487, 104609302, 104610207.
(22) 3-Oxotetradecanoyl-[acp] => (3R)-3-Hydroxytetradecanoyl-[acyl-carrier protein]. (3R)-3-Hydroxytetradecanoyl-[acyl-carrier protein] + NADP+ <=> 3-Oxotetradecanoyl-[acp] + NADPH + H+ (R04566, EC 1.1.1.100). Catalysed by 3-oxoacyl-[acyl-carrier protein] reductase: 104591645, 104592953, 104609121, 104611159, 104611162.
(23) (3R)-3-Hydroxytetradecanoyl-[acyl-carrier protein] => trans-Tetradec-2-enoyl-[acp]. (3R)-3-Hydroxytetradecanoyl-[acyl-carrier protein] <=> trans-Tetradec-2-enoyl-[acp] + H2O (R04568, EC 4.2.1.59). Catalysed by 3-hydroxyacyl-[acyl-carrier-protein] dehydratase: 104600100, 104605933.
(24) trans-Tetradec-2-enoyl-[acp] => Tetradecanoyl-[acp]. Tetradecanoyl-[acp] + NAD+ <=> trans-Tetradec-2-enoyl-[acp] + NADH + H+ (R04966, EC 1.3.1.9). Catalysed by enoyl-[acyl-carrier protein] reductase I: MOD1. Alternatively: Tetradecanoyl-[acp] + NADP+ <=> trans-Tetradec-2-enoyl-[acp] + NADPH + H+ (R04967, EC 1.3.1.10, 1.3.1.-). Catalysed by enoyl-[acyl-carrier protein] reductase I: MOD1; mitochondrial enoyl-[acyl-carrier protein] reductase / trans-2-enoyl-CoA reductase: 104594723.
(25) Tetradecanoyl-[acp] + Malonyl-[acyl-carrier protein] => 3-Oxohexadecanoyl-[acp]. Tetradecanoyl-[acp] + Malonyl-[acyl-carrier protein] <=> 3-Oxohexadecanoyl-[acp] + CO2 + Acyl-carrier protein (R04968, EC 2.3.1.179). Catalysed by 3-oxoacyl-[acyl-carrier-protein] synthase II: KASI, 104590208, 104600487, 104609302, 104610207.
(26) 3-Oxohexadecanoyl-[acp] => (3R)-3-Hydroxypalmitoyl-[acyl-carrier protein]. (3R)-3-Hydroxypalmitoyl-[acyl-carrier protein] + NADP+ <=> 3-Oxohexadecanoyl-[acp] + NADPH + H+ (R04543, EC 1.1.1.100). Catalysed by 3-oxoacyl-[acyl-carrier protein] reductase: 104591645, 104592953, 104609121, 104611159, 104611162.
(27) (3R)-3-Hydroxypalmitoyl-[acyl-carrier protein] => trans-Hexadec-2-enoyl-[acp]. (3R)-3-Hydroxypalmitoyl-[acyl-carrier protein] <=> trans-Hexadec-2-enoyl-[acp] + H2O (R04544, EC 4.2.1.59). Catalysed by 3-hydroxyacyl-[acyl-carrier-protein] dehydratase: 104600100, 104605933.
(28) trans-Hexadec-2-enoyl-[acp] => Hexadecanoyl-[acp]. Hexadecanoyl-[acp] + NAD+ <=> trans-Hexadec-2-enoyl-[acp] + NADH + H+ (R04969, EC 1.3.1.9). Catalysed by enoyl-[acyl-carrier protein] reductase I: MOD1. Alternatively: Hexadecanoyl-[acp] + NADP+ <=> trans-Hexadec-2-enoyl-[acp] + NADPH + H+ (R04970, EC 1.3.1.10, 1.3.1.-). Catalysed by enoyl-[acyl-carrier protein] reductase I: MOD1; mitochondrial enoyl-[acyl-carrier protein] reductase / trans-2-enoyl-CoA reductase: 104594723.

beta-Oxidation (module M00087, complete in this genome):
(1) Palmitoyl-CoA => trans-Hexadec-2-enoyl-CoA. Palmitoyl-CoA + FAD <=> trans-Hexadec-2-enoyl-CoA + FADH2 (R01279, EC 1.3.8.7). Catalysed by acyl-CoA dehydrogenase: IBR3 (104598895).
(2) trans-Hexadec-2-enoyl-CoA <=> (S)-3-Hydroxyhexadecanoyl-CoA. (S)-3-Hydroxyhexadecanoyl-CoA <=> trans-Hexadec-2-enoyl-CoA + H2O (R04738, EC 4.2.1.17). Catalysed by enoyl-CoA hydratase: ECHIA (104598738); enoyl-CoA hydratase/3-hydroxyacyl-CoA dehydrogenase: AIM1 (104595160), MFP2 (104598910).
(3) (S)-3-Hydroxyhexadecanoyl-CoA <=> 3-Oxopalmitoyl-CoA. (S)-3-Hydroxyhexadecanoyl-CoA + NAD+ <=> 3-Oxopalmitoyl-CoA + NADH + H+ (R04737, EC 1.1.1.211, 1.1.1.35). Catalysed by enoyl-CoA hydratase/3-hydroxyacyl-CoA dehydrogenase: AIM1, MFP2.
(4) 3-Oxopalmitoyl-CoA <=> Tetradecanoyl-CoA + Acetyl-CoA. Tetradecanoyl-CoA + Acetyl-CoA <=> CoA + 3-Oxopalmitoyl-CoA (R03991, EC 2.3.1.16). Catalysed by acetyl-CoA acyltransferase 1: 104587903.
(5) Tetradecanoyl-CoA => trans-Tetradec-2-enoyl-CoA. Tetradecanoyl-CoA + FAD <=> trans-Tetradec-2-enoyl-CoA + FADH2 (R03990, EC 1.3.8.7). Catalysed by acyl-CoA dehydrogenase: IBR3.
(6) trans-Tetradec-2-enoyl-CoA <=> (S)-3-Hydroxytetradecanoyl-CoA. (S)-3-Hydroxytetradecanoyl-CoA <=> trans-Tetradec-2-enoyl-CoA + H2O (R04740, EC 4.2.1.17). Catalysed by enoyl-CoA hydratase: ECHIA; enoyl-CoA hydratase/3-hydroxyacyl-CoA dehydrogenase: AIM1, MFP2.
(7) (S)-3-Hydroxytetradecanoyl-CoA <=> 3-Oxotetradecanoyl-CoA. (S)-3-Hydroxytetradecanoyl-CoA + NAD+ <=> 3-Oxotetradecanoyl-CoA + NADH (R04739, EC 1.1.1.211, 1.1.1.35). Catalysed by enoyl-CoA hydratase/3-hydroxyacyl-CoA dehydrogenase: AIM1, MFP2.
(8) 3-Oxotetradecanoyl-CoA <=> Lauroyl-CoA + Acetyl-CoA. Lauroyl-CoA + Acetyl-CoA <=> CoA + 3-Oxotetradecanoyl-CoA (R03858, EC 2.3.1.16). Catalysed by acetyl-CoA acyltransferase 1: 104587903.
(9) Lauroyl-CoA => 2-trans-Dodecenoyl-CoA. Lauroyl-CoA + FAD <=> 2-trans-Dodecenoyl-CoA + FADH2 (R03857, EC 1.3.8.7). Catalysed by acyl-CoA dehydrogenase: IBR3.
(10) 2-trans-Dodecenoyl-CoA <=> (S)-3-Hydroxydodecanoyl-CoA. (S)-3-Hydroxydodecanoyl-CoA <=> 2-trans-Dodecenoyl-CoA + H2O (R04170, EC 4.2.1.17). Catalysed by enoyl-CoA hydratase: ECHIA; enoyl-CoA hydratase/3-hydroxyacyl-CoA dehydrogenase: AIM1, MFP2.
(11) (S)-3-Hydroxydodecanoyl-CoA <=> 3-Oxododecanoyl-CoA. (S)-3-Hydroxydodecanoyl-CoA + NAD+ <=> 3-Oxododecanoyl-CoA + NADH + H+ (R04741, EC 1.1.1.211, 1.1.1.35). Catalysed by enoyl-CoA hydratase/3-hydroxyacyl-CoA dehydrogenase: AIM1, MFP2.
(12) 3-Oxododecanoyl-CoA <=> Decanoyl-CoA + Acetyl-CoA. Decanoyl-CoA + Acetyl-CoA <=> CoA + 3-Oxododecanoyl-CoA (R04742, EC 2.3.1.16). Catalysed by acetyl-CoA acyltransferase 1: 104587903.
(13) Decanoyl-CoA => trans-Dec-2-enoyl-CoA. Decanoyl-CoA + FAD <=> trans-Dec-2-enoyl-CoA + FADH2 (R04754, EC 1.3.8.7). Catalysed by acyl-CoA dehydrogenase: IBR3.
(14) trans-Dec-2-enoyl-CoA <=> (S)-Hydroxydecanoyl-CoA. (S)-Hydroxydecanoyl-CoA <=> trans-Dec-2-enoyl-CoA + H2O (R04744, EC 4.2.1.17). Catalysed by enoyl-CoA hydratase: ECHIA; enoyl-CoA hydratase/3-hydroxyacyl-CoA dehydrogenase: AIM1, MFP2.
(15) (S)-Hydroxydecanoyl-CoA <=> 3-Oxodecanoyl-CoA. (S)-Hydroxydecanoyl-CoA + NAD+ <=> 3-Oxodecanoyl-CoA + NADH + H+ (R04743, EC 1.1.1.211, 1.1.1.35). Catalysed by enoyl-CoA hydratase/3-hydroxyacyl-CoA dehydrogenase: AIM1, MFP2.
(16) 3-Oxodecanoyl-CoA <=> Octanoyl-CoA + Acetyl-CoA. Octanoyl-CoA + Acetyl-CoA <=> CoA + 3-Oxodecanoyl-CoA (R03778, EC 2.3.1.16). Catalysed by acetyl-CoA acyltransferase 1: 104587903.
(17) Octanoyl-CoA => trans-Oct-2-enoyl-CoA. Octanoyl-CoA + FAD <=> trans-Oct-2-enoyl-CoA + FADH2 (R03777, EC 1.3.8.7). Catalysed by acyl-CoA dehydrogenase: IBR3.
(18) trans-Oct-2-enoyl-CoA <=> (S)-3-Hydroxyoctanoyl-CoA. (S)-3-Hydroxyoctanoyl-CoA <=> trans-Oct-2-enoyl-CoA + H2O (R04746, EC 4.2.1.17). Catalysed by enoyl-CoA hydratase: ECHIA; enoyl-CoA hydratase/3-hydroxyacyl-CoA dehydrogenase: AIM1, MFP2.
(19) (S)-3-Hydroxyoctanoyl-CoA <=> 3-Oxooctanoyl-CoA. (S)-3-Hydroxyoctanoyl-CoA + NAD+ <=> 3-Oxooctanoyl-CoA + NADH + H+ (R04745, EC 1.1.1.211, 1.1.1.35). Catalysed by enoyl-CoA hydratase/3-hydroxyacyl-CoA dehydrogenase: AIM1, MFP2.
(20) 3-Oxooctanoyl-CoA <=> Hexanoyl-CoA + Acetyl-CoA. Hexanoyl-CoA + Acetyl-CoA <=> CoA + 3-Oxooctanoyl-CoA (R04747, EC 2.3.1.16). Catalysed by acetyl-CoA acyltransferase 1: 104587903.
(21) Hexanoyl-CoA => trans-Hex-2-enoyl-CoA. Hexanoyl-CoA + FAD <=> trans-Hex-2-enoyl-CoA + FADH2 (R04751, EC 1.3.8.7). Catalysed by acyl-CoA dehydrogenase: IBR3.
(22) trans-Hex-2-enoyl-CoA <=> (S)-Hydroxyhexanoyl-CoA. (S)-Hydroxyhexanoyl-CoA <=> trans-Hex-2-enoyl-CoA + H2O (R04749, EC 4.2.1.17). Catalysed by enoyl-CoA hydratase: ECHIA; enoyl-CoA hydratase/3-hydroxyacyl-CoA dehydrogenase: AIM1, MFP2.
(23) (S)-Hydroxyhexanoyl-CoA <=> 3-Oxohexanoyl-CoA. (S)-Hydroxyhexanoyl-CoA + NAD+ <=> 3-Oxohexanoyl-CoA + NADH + H+ (R04748, EC 1.1.1.211, 1.1.1.35). Catalysed by enoyl-CoA hydratase/3-hydroxyacyl-CoA dehydrogenase: AIM1, MFP2.
(24) 3-Oxohexanoyl-CoA <=> Butanoyl-CoA + Acetyl-CoA. Acetyl-CoA + Butanoyl-CoA <=> CoA + 3-Oxohexanoyl-CoA (R01177, EC 2.3.1.16, 2.3.1.9). Catalysed by acetyl-CoA C-acetyltransferase: 104594265, 104605063; acetyl-CoA acyltransferase 1: 104587903.
(25) Butanoyl-CoA <=> Crotonoyl-CoA. Butanoyl-CoA + FAD <=> FADH2 + Crotonoyl-CoA (R01175, EC 1.3.8.7). Catalysed by acyl-CoA dehydrogenase: IBR3.
(26) Crotonoyl-CoA <=> (S)-3-Hydroxybutanoyl-CoA. (S)-3-Hydroxybutanoyl-CoA <=> Crotonoyl-CoA + H2O (R03026, EC 4.2.1.17). Catalysed by enoyl-CoA hydratase: ECHIA; enoyl-CoA hydratase/3-hydroxyacyl-CoA dehydrogenase: AIM1, MFP2.
(27) (S)-3-Hydroxybutanoyl-CoA <=> Acetoacetyl-CoA. (S)-3-Hydroxybutanoyl-CoA + NAD+ <=> Acetoacetyl-CoA + NADH + H+ (R01975, EC 1.1.1.35). Catalysed by enoyl-CoA hydratase/3-hydroxyacyl-CoA dehydrogenase: AIM1, MFP2.
(28) Acetoacetyl-CoA <=> Acetyl-CoA. 2 Acetyl-CoA <=> CoA + Acetoacetyl-CoA (R00238, EC 2.3.1.16, 2.3.1.9). Catalysed by acetyl-CoA C-acetyltransferase: 104594265, 104605063; acetyl-CoA acyltransferase 1: 104587903.

Fatty acid biosynthesis, initiation (module M00082, complete in this genome):
(1) Acetyl-CoA => Malonyl-CoA. ATP + Acetyl-CoA + HCO3- <=> ADP + Orthophosphate + Malonyl-CoA (R00742, EC 6.4.1.2). Catalysed by acetyl-CoA carboxylase, biotin carboxylase subunit: CAC2 (104606258); acetyl-CoA carboxylase carboxyl transferase subunit alpha: 104601192, 104606040; acetyl-CoA carboxylase carboxyl transferase subunit beta: accD (10743891); acetyl-CoA carboxylase biotin carboxyl carrier protein: CAC1 (104589357), 104598832; acetyl-CoA carboxylase / biotin carboxylase 1: 104600091, 104605928.
(2) Malonyl-CoA => Malonyl-[acyl-carrier protein]. Malonyl-CoA + Acyl-carrier protein <=> CoA + Malonyl-[acyl-carrier protein] (R01626, EC 2.3.1.39). Catalysed by [acyl-carrier-protein] S-malonyltransferase: EMB3147 (104602515).
(3) From the substrate of step 1: Acetyl-CoA => Acetyl-[acyl-carrier protein]. Reaction R01624. No gene is listed for this step.
(4) Acetyl-[acyl-carrier protein] + Malonyl-[acyl-carrier protein] => Acetoacetyl-[acp]. Reaction R04355 (KASI, 104590208, 104600487, 104609302, 104610207), as in step 1 of module M00083.
  Alternative to steps 3-4: Acetyl-CoA + Malonyl-[acyl-carrier protein] => Acetoacetyl-[acp]. Acetyl-CoA + Malonyl-[acyl-carrier protein] <=> Acetoacetyl-[acp] + CoA + CO2 (R10707, EC 2.3.1.180). Catalysed by 3-oxoacyl-[acyl-carrier-protein] synthase III: 104592246, 104595229.

Further reactions:
  trans-Hex-2-enoyl-CoA => Hexanoyl-CoA. trans-Hex-2-enoyl-CoA + NADPH + H+ <=> Hexanoyl-CoA + NADP+ (R06985, EC 1.3.1.38). Catalysed by mitochondrial enoyl-[acyl-carrier protein] reductase / trans-2-enoyl-CoA reductase: 104594723.
  trans-Oct-2-enoyl-CoA => Octanoyl-CoA. Octanoyl-CoA + NADP+ <=> trans-Oct-2-enoyl-CoA + NADPH + H+ (R03776, EC 1.3.1.38). Catalysed by mitochondrial enoyl-[acyl-carrier protein] reductase / trans-2-enoyl-CoA reductase: 104594723.
  trans-Dec-2-enoyl-CoA => Decanoyl-CoA. Decanoyl-CoA + NADP+ <=> trans-Dec-2-enoyl-CoA + NADPH + H+ (R04753, EC 1.3.1.38). Catalysed by mitochondrial enoyl-[acyl-carrier protein] reductase / trans-2-enoyl-CoA reductase: 104594723.
  2-trans-Dodecenoyl-CoA => Lauroyl-CoA. Lauroyl-CoA + NADP+ <=> 2-trans-Dodecenoyl-CoA + NADPH + H+ (R03856, EC 1.3.1.38). Catalysed by mitochondrial enoyl-[acyl-carrier protein] reductase / trans-2-enoyl-CoA reductase: 104594723.
  trans-Tetradec-2-enoyl-CoA => Tetradecanoyl-CoA. Tetradecanoyl-CoA + NADP+ <=> trans-Tetradec-2-enoyl-CoA + NADPH + H+ (R03989, EC 1.3.1.38). Catalysed by mitochondrial enoyl-[acyl-carrier protein] reductase / trans-2-enoyl-CoA reductase: 104594723.
  trans-Hexadec-2-enoyl-CoA => Palmitoyl-CoA. Palmitoyl-CoA + NADP+ <=> trans-Hexadec-2-enoyl-CoA + NADPH + H+ (R01278, EC 1.3.1.38). Catalysed by mitochondrial enoyl-[acyl-carrier protein] reductase / trans-2-enoyl-CoA reductase: 104594723.
  (6Z,9Z,12Z,15Z,18Z,21Z)-3-Oxotetracosahexaenoyl-CoA => (4Z,7Z,10Z,13Z,16Z,19Z)-Docosahexaenoyl-CoA. (4Z,7Z,10Z,13Z,16Z,19Z)-Docosahexaenoyl-CoA + Acetyl-CoA <=> CoA + (6Z,9Z,12Z,15Z,18Z,21Z)-3-Oxotetracosahexaenoyl-CoA (R07937, EC 2.3.1.16). Catalysed by acetyl-CoA acyltransferase 1: 104587903.
  (6Z,9Z,12Z,15Z,18Z)-3-Oxotetracosapentaenoyl-CoA => (4Z,7Z,10Z,13Z,16Z)-Docosapentaenoyl-CoA. (4Z,7Z,10Z,13Z,16Z)-Docosapentaenoyl-CoA + Acetyl-CoA <=> CoA + (6Z,9Z,12Z,15Z,18Z)-3-Oxotetracosapentaenoyl-CoA (R07953, EC 2.3.1.16). Catalysed by acetyl-CoA acyltransferase 1: 104587903.
  Hexadecanoic acid => Palmitoyl-CoA. ATP + Hexadecanoic acid + CoA <=> AMP + Palmitoyl-CoA + Diphosphate (R01280, EC 6.2.1.3). Catalysed by long-chain-fatty-acid---CoA ligase: LACS8 (104585846), LACS9 (104587046), 104590423, LACS2 (104595813), 104596495, 104600370, 104603996, 104605020, 104607053, 104612087.
  Hexadecanoyl-[acp] => Hexadecanoic acid. Hexadecanoyl-[acp] + H2O <=> Acyl-carrier protein + Hexadecanoic acid (R01706, EC 3.1.2.14). Catalysed by fatty acyl-ACP thioesterase B: FATB (104592290).
  Hexadecanoyl-[acp] => 3-Oxostearoyl-[acp]. Hexadecanoyl-[acp] + Malonyl-[acyl-carrier protein] <=> 3-Oxostearoyl-[acp] + Acyl-carrier protein + CO2 (R07762, EC 2.3.1.179). Catalysed by 3-oxoacyl-[acyl-carrier-protein] synthase II: KASI, 104590208, 104600487, 104609302, 104610207.
  3-Oxostearoyl-[acp] => (3R)-3-Hydroxyoctadecanoyl-[acyl-carrier protein]. 3-Oxostearoyl-[acp] + NADPH + H+ <=> (3R)-3-Hydroxyoctadecanoyl-[acyl-carrier protein] + NADP+ (R07763, EC 1.1.1.100). Catalysed by 3-oxoacyl-[acyl-carrier protein] reductase: 104591645, 104592953, 104609121, 104611159, 104611162.
  (3R)-3-Hydroxyoctadecanoyl-[acyl-carrier protein] => (2E)-Octadecenoyl-[acp]. (3R)-3-Hydroxyoctadecanoyl-[acyl-carrier protein] <=> (2E)-Octadecenoyl-[acp] + H2O (R07764, EC 2.3.1.-, 4.2.1.-). Catalysed by 3-hydroxyacyl-[acyl-carrier-protein] dehydratase: 104600100, 104605933.
  (2E)-Octadecenoyl-[acp] => Octadecanoyl-[acyl-carrier protein]. (2E)-Octadecenoyl-[acp] + NADH + H+ <=> Octadecanoyl-[acyl-carrier protein] + NAD+ (R07765, EC 1.3.1.9). Catalysed by enoyl-[acyl-carrier protein] reductase I: MOD1.
  Links Octadecanoyl-[acyl-carrier protein] and Oleoyl-[acyl-carrier protein]. Octadecanoyl-[acyl-carrier protein] + 2 Reduced ferredoxin + Oxygen + 2 H+ <=> Oleoyl-[acyl-carrier protein] + 2 Oxidized ferredoxin + 2 H2O (R03370, EC 1.14.19.2). Catalysed by acyl-[acyl-carrier protein] desaturase: 104586995, 104589169, 104589269, 104598225, 104607640.
  Palmitoyl-CoA => Hexadecanoic acid. Palmitoyl-CoA + H2O <=> CoA + Hexadecanoic acid (R01274, EC 3.1.2.22). Catalysed by palmitoyl-protein thioesterase: 104598428, 104610478.
  3-Oxostearoyl-CoA => 3-Hydroxyoctadecanoyl-CoA. 3-Oxostearoyl-CoA + NADPH + H+ <=> 3-Hydroxyoctadecanoyl-CoA + NADP+ (R07759, EC 1.1.1.330). Catalysed by 17beta-estradiol 17-dehydrogenase / very-long-chain 3-oxoacyl-CoA reductase: 104591581, KCR1 (104593003).
  3-Hydroxyoctadecanoyl-CoA => (2E)-Octadecenoyl-CoA. 3-Hydroxyoctadecanoyl-CoA <=> (2E)-Octadecenoyl-CoA + H2O (R07760, EC 4.2.1.134). Catalysed by very-long-chain (3R)-3-hydroxyacyl-CoA dehydratase: 104594622, 104595487, 104611912.
  (2E)-Octadecenoyl-CoA => Stearoyl-CoA. (2E)-Octadecenoyl-CoA + NADPH + H+ <=> Stearoyl-CoA + NADP+ (R07761, EC 1.3.1.93). Catalysed by very-long-chain enoyl-CoA reductase: CER10 (104594555).
  Links Oleoyl-CoA and Linoleoyl-CoA. Oleoyl-CoA + 2 Ferrocytochrome b5 + Oxygen + 2 H+ <=> Linoleoyl-CoA + 2 Ferricytochrome b5 + 2 H2O (R11043, EC 1.14.19.6). Catalysed by omega-6 fatty acid desaturase / acyl-lipid omega-6 desaturase (Delta-12 desaturase): 104597556, 104603541, 104611778.
  Malonate => Malonyl-CoA. ATP + Malonate + CoA <=> AMP + Diphosphate + Malonyl-CoA (R12300, EC 6.2.1.76, 6.2.1.-). Catalysed by malonyl-CoA/methylmalonyl-CoA synthetase: AAE13 (104595150).

Modules complete in this genome:
  beta-Oxidation, acyl-CoA synthesis (M00086)
  Fatty acid elongation in endoplasmic reticulum (M00415)
  Fatty acid biosynthesis, initiation (M00082)
  Fatty acid biosynthesis, elongation (M00083)
  beta-Oxidation (M00087)

Related pathways:
  Citrate cycle (TCA cycle)
